De Novo Triacylglycerol Biosynthesis TG(18:1(9Z)/20:5(5Z,8Z,11Z,14Z,17Z)/24:1(15Z)) (SMP0066580, PW067590)

Organism: Mus musculus
Category: Metabolic

Reactions and transport
1. NADH + Dihydroxyacetone phosphate + Hydrogen Ion => NAD + Glycerol 3-phosphate; enzyme: Glycerol-3-phosphate dehydrogenase [NAD(+)], cytoplasmic (Gpd1)
2. Oleoyl-CoA + Glycerol 3-phosphate => Coenzyme A + LPA(18:1(9Z)/0:0); enzyme: Glycerol-3-phosphate acyltransferase 1, mitochondrial (Gpam)
3. Transport: LPA(18:1(9Z)/0:0) [Mitochondrial Outer Membrane] => LPA(18:1(9Z)/0:0) [Endoplasmic Reticulum Membrane]
4. Eicosapentaenoyl-CoA + LPA(18:1(9Z)/0:0) => Coenzyme A + PA(18:1(9Z)/20:5(5Z,8Z,11Z,14Z,17Z)); enzyme: 1-acyl-sn-glycerol-3-phosphate acyltransferase beta (Agpat2)
5. PA(18:1(9Z)/20:5(5Z,8Z,11Z,14Z,17Z)) + Water => DG(18:1(9Z)/20:5(5Z,8Z,11Z,14Z,17Z)/0:0) + Phosphate; enzyme: Phosphatidate phosphatase LPIN1 (Lpin1)
6. Nervonoyl-CoA + DG(18:1(9Z)/20:5(5Z,8Z,11Z,14Z,17Z)/0:0) => Coenzyme A + TG(18:1(9Z)/20:5(5Z,8Z,11Z,14Z,17Z)/24:1(15Z)); enzyme: Diacylglycerol O-acyltransferase 1 (Dgat1)

Linked pathways
Glycolysis via Dihydroxyacetone phosphate

Proteins
Diacylglycerol O-acyltransferase 1 (Dgat1, Q9Z2A7); Glycerol-3-phosphate acyltransferase 1, mitochondrial (Gpam, Q61586); Phosphatidate phosphatase LPIN1 (Lpin1, Q91ZP3); 1-acyl-sn-glycerol-3-phosphate acyltransferase beta (Agpat2, Q8K3K7); Glycerol-3-phosphate dehydrogenase [NAD(+)], cytoplasmic (Gpd1, P13707)

Metabolites
Coenzyme A; DG(18:1(9Z)/20:5(5Z,8Z,11Z,14Z,17Z)/0:0); Dihydroxyacetone phosphate; Eicosapentaenoyl-CoA; Glycerol 3-phosphate; Hydrogen Ion; LPA(18:1(9Z)/0:0); NAD; NADH; Nervonoyl-CoA; Oleoyl-CoA; PA(18:1(9Z)/20:5(5Z,8Z,11Z,14Z,17Z)); Phosphate; TG(18:1(9Z)/20:5(5Z,8Z,11Z,14Z,17Z)/24:1(15Z)); Water

Summary
A triglyceride (TG, triacylglycerol, TAG, or triacylglyceride) is an ester derived from glycerol and three fatty acids. Triglycerides are the main constituents of body fat in humans and other animals, as well as vegetable fat. They are also present in the blood to enable the bidirectional transference of adipose fat and blood glucose from the liver, and are a major component of human skin oils (Wikipedia). De novo biosynthesis of triglycerides is also known as the phosphatidic acid pathway, and it is mainly associated with the liver and adipose tissue. All membrane-localized enzymes are coloured dark green in the image. First, dihydroxyacetone phosphate (or glycerone phosphate) from glycolysis is used by the cytosolic enzyme glycerol-3-phosphate dehydrogenase [NAD(+)] to synthesize sn-glycerol 3-phosphate. Second, the mitochondrial outer membrane enzyme glycerol-3-phosphate acyltransferase esterifies an acyl-group to the sn-1 position of sn-glycerol 3-phosphate to form 1-acyl-sn-glycerol 3-phosphate (lysophosphatidic acid or LPA). The next three steps are localized to the endoplasmic reticulum membrane. The enzyme 1-acyl-sn-glycerol-3-phosphate acyltransferase converts LPA into phosphatidic acid (1,2-diacyl-sn-glycerol 3-phosphate) by esterifying an acyl-group to the sn-2 position of the glycerol backbone. Next, magnesium-dependent phosphatidate phosphatase catalyzes the conversion of phosphatidic acid into diacylglycerol. Last, the enzyme diacylglycerol O-acyltransferase synthesizes triacylglycerol from diacylglycerol and a fatty acyl-CoA.